A KEGG organism pathway
Organism: Shewanella sp. LZH-2 (Prokaryotes > Bacteria > other Gammaproteobacteria > Shewanella)
Projected from a reference pathway through KEGG orthologs, so not all of it need apply to this organism.
Only part of this genome's gene assignments is listed here.

[Reactions]
Trinitrotoluene => 4-Hydroxylamino-2,6-dinitrotoluene. Trinitrotoluene + 2 NADPH + 2 H+ <=> 4-Hydroxylamino-2,6-dinitrotoluene + 2 NADP+ + H2O (R08014, EC 1.-.-.-). Catalysed by N-ethylmaleimide reductase: JM642_10635, JM642_10640.
Trinitrotoluene => 4-Hydroxylamino-2,6-dinitrotoluene. Trinitrotoluene + 2 NADH + 2 H+ <=> 4-Hydroxylamino-2,6-dinitrotoluene + 2 NAD+ + H2O (R08017, EC 1.-.-.-). Catalysed by N-ethylmaleimide reductase: JM642_10635, JM642_10640.
Trinitrotoluene => 2-Hydroxylamino-4,6-dinitrotoluene. Trinitrotoluene + 2 NADH + 2 H+ <=> 2-Hydroxylamino-4,6-dinitrotoluene + 2 NAD+ + H2O (R08042, EC 1.-.-.-). Catalysed by N-ethylmaleimide reductase: JM642_10635, JM642_10640.

This pathway is Nitrotoluene degradation - Shewanella sp. LZH-2.
KEGG pathway shel00633
Class: Metabolism > Xenobiotics biodegradation and metabolism
